A KEGG organism pathway
Organism: Myroides sp. JBRI-B21084 (Prokaryotes > Bacteria > Bacteroidota > Myroides)
Projected from a reference pathway through KEGG orthologs, so not all of it need apply to this organism.

Reaction sequence 1:
Step 1: D-Fructose 6-phosphate + D-Glyceraldehyde 3-phosphate <=> D-Erythrose 4-phosphate + D-Xylulose 5-phosphate (R01067, EC 2.2.1.1). Catalysed by transketolase: P3875_06410, P3875_06415.
Step 2: D-Erythrose 4-phosphate + D-Fructose 6-phosphate <=> Sedoheptulose 7-phosphate + D-Glyceraldehyde 3-phosphate. Sedoheptulose 7-phosphate + D-Glyceraldehyde 3-phosphate <=> D-Erythrose 4-phosphate + D-Fructose 6-phosphate (R08575, EC 2.2.1.2). Catalysed by transaldolase: fsa (P3875_06370).
Step 3: Sedoheptulose 7-phosphate + D-Glyceraldehyde 3-phosphate <=> D-Ribose 5-phosphate + D-Xylulose 5-phosphate (R01641, EC 2.2.1.1). Catalysed by transketolase: P3875_06410, P3875_06415.
Step 4: D-Xylulose 5-phosphate <=> D-Ribulose 5-phosphate. D-Ribulose 5-phosphate <=> D-Xylulose 5-phosphate (R01529, EC 5.1.3.1). Catalysed by ribulose-phosphate 3-epimerase: rpe (P3875_10610).
Step 5: D-Ribulose 5-phosphate <=> D-Ribose 5-phosphate. D-Ribose 5-phosphate <=> D-Ribulose 5-phosphate (R01056, EC 5.3.1.6). Catalysed by ribose 5-phosphate isomerase B: rpiB (P3875_09455).

Reaction sequence 2 (genes listed for only part of it):
Step 1: beta-D-Glucose 6-phosphate => D-Glucono-1,5-lactone 6-phosphate. Reaction R02736 or R10907. No gene is listed for this step.
Step 2: D-Glucono-1,5-lactone 6-phosphate => 6-Phospho-D-gluconate. Reaction R02035. No gene is listed for this step.
Step 3: 6-Phospho-D-gluconate => D-Ribulose 5-phosphate. Reaction R01528 or R10221. No gene is listed for this step.
Step 4: D-Ribulose 5-phosphate <=> D-Xylulose 5-phosphate. Reaction R01529 (rpe), as in step 4 of reaction sequence 1.
Step 5: From the product of step 3: D-Ribulose 5-phosphate <=> D-Ribose 5-phosphate. Reaction R01056 (rpiB), as in step 5 of reaction sequence 1.
Step 6: D-Ribose 5-phosphate + D-Xylulose 5-phosphate <=> Sedoheptulose 7-phosphate + D-Glyceraldehyde 3-phosphate. Reaction R01641 (P3875_06410, P3875_06415), as in step 3 of reaction sequence 1.
Step 7: Sedoheptulose 7-phosphate + D-Glyceraldehyde 3-phosphate <=> D-Erythrose 4-phosphate + D-Fructose 6-phosphate. Reaction R08575 (fsa), as in step 2 of reaction sequence 1.
Step 8: D-Erythrose 4-phosphate + D-Xylulose 5-phosphate <=> D-Fructose 6-phosphate + D-Glyceraldehyde 3-phosphate. Reaction R01067 (P3875_06410, P3875_06415), as in step 1 of reaction sequence 1.
Step 9: D-Fructose 6-phosphate <=> alpha-D-Glucose 6-phosphate. alpha-D-Glucose 6-phosphate <=> D-Fructose 6-phosphate (R13199, EC 5.3.1.9). Catalysed by glucose-6-phosphate isomerase: pgi (P3875_09965).
Step 10: alpha-D-Glucose 6-phosphate <=> beta-D-Glucose 6-phosphate (R02739, EC 5.3.1.9). Catalysed by glucose-6-phosphate isomerase: pgi.

Reaction sequence 3 (genes listed for only part of it):
Step 1: D-Ribulose 5-phosphate + Formaldehyde <=> D-arabino-Hex-3-ulose 6-phosphate. Reaction R05338. No gene is listed for this step.
Step 2: D-arabino-Hex-3-ulose 6-phosphate <=> D-Fructose 6-phosphate. Reaction R05339. No gene is listed for this step.
Step 3: D-Fructose 6-phosphate => D-Fructose 1,6-bisphosphate. ATP + D-Fructose 6-phosphate <=> ADP + D-Fructose 1,6-bisphosphate (R00756, EC 2.7.1.11). Catalysed by 6-phosphofructokinase 1: pfkA (P3875_07940).
Step 4: D-Fructose 1,6-bisphosphate <=> D-Glyceraldehyde 3-phosphate. D-Fructose 1,6-bisphosphate <=> Glycerone phosphate + D-Glyceraldehyde 3-phosphate (R01068, EC 4.1.2.13). Catalysed by fructose-bisphosphate aldolase, class II: fbaA (P3875_00945).

Further reactions:
* D-Ribose 5-phosphate <=> 5-Phospho-alpha-D-ribose 1-diphosphate. ATP + D-Ribose 5-phosphate <=> AMP + 5-Phospho-alpha-D-ribose 1-diphosphate (R01049, EC 2.7.6.1). Catalysed by ribose-phosphate pyrophosphokinase: P3875_10060.
* D-Fructose 1,6-bisphosphate => D-Fructose 6-phosphate. D-Fructose 1,6-bisphosphate + H2O <=> D-Fructose 6-phosphate + Orthophosphate (R00762, EC 3.1.3.11). Catalysed by fructose-1,6-bisphosphatase I: fbp (P3875_02365).
* alpha-D-Glucose 6-phosphate <=> beta-D-Fructose 6-phosphate (R02740, EC 5.3.1.9). Catalysed by glucose-6-phosphate isomerase: pgi.
* alpha-D-Ribose 1-phosphate <=> D-Ribose 5-phosphate (R01057, EC 5.4.2.2). Catalysed by phosphoglucomutase: P3875_05535.
* 2-Deoxy-D-ribose 5-phosphate <=> D-Glyceraldehyde 3-phosphate. 2-Deoxy-D-ribose 5-phosphate <=> D-Glyceraldehyde 3-phosphate + Acetaldehyde (R01066, EC 4.1.2.4). Catalysed by deoxyribose-phosphate aldolase: deoC (P3875_03800).

This pathway is Pentose phosphate pathway - Myroides sp. JBRI-B21084.
KEGG pathway mcla00030
Class: Metabolism > Carbohydrate metabolism

The pentose phosphate pathway is a process of glucose turnover that produces NADPH as reducing equivalents and pentoses as essential parts of nucleotides. There are two different phases in the pathway. One is irreversible oxidative phase in which glucose-6P is converted to ribulose-5P by oxidative decarboxylation, and NADPH is generated. The other is reversible non-oxidative phase in which phosphorylated sugars are interconverted to generate xylulose-5P, ribulose-5P, and ribose-5P. Phosphoribosyl pyrophosphate (PRPP) formed from ribose-5P is an activated compound used in the biosynthesis of histidine and purine/pyrimidine nucleotides. This pathway map also shows the Entner-Doudoroff pathway where 6-P-gluconate is dehydrated and then cleaved into pyruvate and glyceraldehyde-3P.

Modules complete in this genome:
* PRPP biosynthesis, ribose-5P => PRPP (M00005)
* Pentose phosphate pathway, non-oxidative phase, fructose-6P => ribose-5P (M00007)
